One subsystem of SRR9206330.asm1 (Gibbons-Lab/2021_microbiome_course_data), a genome-scale metabolic model of an organism or community that the file does not name: 8 reactions and 2 genes.
The model file names no subsystems; reactions are grouped by the subsystem or pathway that their identifiers have in BiGG, VMH, KEGG or MetaCyc, so a group may be only a fragment of its pathway.

1. NADH hydratase
   H2O + NADH => (R)-NADHX  (cytosol)
   Genes: k141_91_12 (can also be spontaneous)

2. NADHX epimerase
   Adenosine 5'-(3-{5-[(2S)-5-carbamoyl-2-hydroxy-3,4-dihydropyridin-1-yl]-5-deoxy-?-D-ribofuranosyl} dihydrogen diphosphate) <=> (R)-NADHX  (cytosol)
   Genes: k141_81_35

3. NADH hydratase
   H2O + NADH => Adenosine 5'-(3-{5-[(2S)-5-carbamoyl-2-hydroxy-3,4-dihydropyridin-1-yl]-5-deoxy-?-D-ribofuranosyl} dihydrogen diphosphate)  (cytosol)
   Genes: k141_91_12 (can also be spontaneous)

4. NADHX dehydratase
   ADP + Adenosine 5'-(3-{5-[(2S)-5-carbamoyl-2-hydroxy-3,4-dihydropyridin-1-yl]-5-deoxy-?-D-ribofuranosyl} dihydrogen diphosphate) => AMP + H+ + NADH + Phosphate  (cytosol)
   Genes: k141_81_35

5. NADPH hydratase
   H2O + NADPH => (R)-NADPHX  (cytosol)
   Genes: k141_91_12 (can also be spontaneous)

6. NADPHX epimerase
   (R)-NADPHX <=> (S)-NADPHX  (cytosol)
   Genes: k141_81_35

7. NADPHX dehydratase
   ADP + (S)-NADPHX => AMP + H+ + NADPH + Phosphate  (cytosol)
   Genes: k141_81_35

8. NADPH hydratase
   H2O + NADPH => (S)-NADPHX  (cytosol)
   Genes: k141_91_12 (can also be spontaneous)

Subsystem: Metabolite Repair